# Amino Sugar and Nucleotide Sugar Metabolism I (SMP0439418)

Organism: Edwardsiella tarda ATCC 23685
Category: Metabolite Pathway / Metabolic
Propagated by homology from SMP0000905

## Summary
The synthesis of amino sugars and nucleotide sugars starts with the phosphorylation of N-Acetylmuramic acid (MurNac) through its transport from the periplasmic space to the cytoplasm. Once in the cytoplasm, MurNac and water undergo a reversible reaction through a N-acetylmuramic acid 6-phosphate etherase, producing a D-lactic acid and N-Acetyl-D-Glucosamine 6-phosphate. This latter compound can also be introduced into the cytoplasm through a phosphorylating PTS permase in the inner membrane that allows for the transport of N-Acetyl-D-glucosamine from the periplasmic space. N-Acetyl-D-Glucosamine 6-phosphate can also be obtained from chitin dependent reactions. Chitin is hydrated through a bifunctional chitinase to produce chitobiose. This in turn gets hydrated by a beta-hexosaminidase to produce N-acetyl-D-glucosamine. The latter undergoes an atp dependent phosphorylation leading to the production of N-Acetyl-D-Glucosamine 6-phosphate. N-Acetyl-D-Glucosamine 6-phosphate is then be deacetylated in order to produce Glucosamine 6-phosphate through a N-acetylglucosamine-6-phosphate deacetylase. This compound can either be isomerized or deaminated into Beta-D-fructofuranose 6-phosphate through a glucosamine-fructose-6-phosphate aminotransferase and a glucosamine-6-phosphate deaminase respectively. Glucosamine 6-phosphate undergoes a reversible reaction to glucosamine 1 phosphate through a phosphoglucosamine mutase. This compound is then acetylated through a bifunctional protein glmU to produce a N-Acetyl glucosamine 1-phosphate. N-Acetyl glucosamine 1-phosphate enters the nucleotide sugar synthesis by reacting with UTP and hydrogen ion through a bifunctional protein glmU releasing pyrophosphate and a Uridine diphosphate-N-acetylglucosamine.This compound can either be isomerized into a UDP-N-acetyl-D-mannosamine or undergo a reaction with phosphoenolpyruvic acid through UDP-N-acetylglucosamine 1-carboxyvinyltransferase releasing a phosphate and a UDP-N-Acetyl-alpha-D-glucosamine-enolpyruvate. UDP-N-acetyl-D-mannosamine undergoes a NAD dependent dehydrogenation through a UDP-N-acetyl-D-mannosamine dehydrogenase, releasing NADH, a hydrogen ion and a UDP-N-Acetyl-alpha-D-mannosaminuronate, This compound is then used in the production of enterobacterial common antigens. UDP-N-Acetyl-alpha-D-glucosamine-enolpyruvate is reduced through a NADPH dependent UDP-N-acetylenolpyruvoylglucosamine reductase, releasing a NADP and a UDP-N-acetyl-alpha-D-muramate. The latter is also involved in the D-glutamine and D-glutamate metabolism.